16bestgem Phaeodactylum tricornutum, a genome-scale metabolic model of Phaeodactylum tricornutum: subsystems with one or two reactions (part 2 of 9)

- succinate semialdehyde + NADH + H+ => 4-hydroxybutanoate + NAD+ in the cytosol. iron-containing dehydrogenase, encoded by PHATRDRAFT_19659.
- butanoyl-CoA + acetate <=> butanoate + acetyl-CoA in the cytosol. Butanoyl-CoA:acetate CoA-transferase, encoded by PHATRDRAFT_21350.
Subsystem: succinate fermentation to butanoate

- GTP + H2O => H+ + formate + 7,8-dihydroneopterin 3'-triphosphate in the cytosol. GTP 7,8-8,9-dihydrolase, encoded by PHATRDRAFT_21868.
- 7,8-dihydroneopterin 3'-triphosphate => (6R)-6-pyruvoyl-5,6,7,8-tetrahydropterin + triphosphate + H+ in the cytosol. 2-Amino-4-hydroxy-6-(erythro-1,2,3-trihydroxypropyl), encoded by PHATRDRAFT_50741.
Subsystem: erythro-tetrahydrobiopterin biosynthesis I

- GTP + H2O => H+ + formate + 7,8-dihydroneopterin 3'-triphosphate in the cytosol. GTP 7,8-8,9-dihydrolase, encoded by PHATRDRAFT_21868.
- 7,8-dihydroneopterin 3'-triphosphate => (6R)-6-pyruvoyl-5,6,7,8-tetrahydropterin + triphosphate + H+ in the cytosol. 2-Amino-4-hydroxy-6-(erythro-1,2,3-trihydroxypropyl), encoded by PHATRDRAFT_50741.
Subsystem: threo-tetrahydrobiopterin biosynthesis

- (-)-ent-copalyl diphosphate => diphosphate + ent-kaurene in the cytosol. ent-Copalyl-diphosphate diphosphate-lyase, encoded by PHATRDRAFT_12985.
Subsystem: ent-kaurene biosynthesis I

- ATP + L-methionine + H2O => S-adenosyl-L-methionine + phosphate + diphosphate in the cytosol. ATP:L-methione S-adenosyltransferase, encoded by PHATRDRAFT_bd913.
- S-adenosyl-L-methionine => H+ + S-methyl-5'-thioadenosine + 1-aminocyclopropane-1-carboxylate in the cytosol. 1-aminocyclopropane-1-carboxylate synthase, encoded by (PHATRDRAFT_51422 and PHATRDRAFT_19699) or (PHATRDRAFT_19699) or (PHATRDRAFT_51422).
Subsystem: ethylene biosynthesis I (plants)

- S-adenosyl-L-methionine => H+ + S-methyl-5'-thioadenosine + 1-aminocyclopropane-1-carboxylate in the cytosol. 1-aminocyclopropane-1-carboxylate synthase, encoded by (PHATRDRAFT_51422 and PHATRDRAFT_19699) or (PHATRDRAFT_19699) or (PHATRDRAFT_51422).
Subsystem: L-methionine salvage cycle II (plants)

- H+ + glycine + succinyl-CoA => CoA + 5-aminolevulinate + CO2 in the cytosol. Succinyl-CoA:glycine C-succinyl-transferase(decarboxylating), encoded by (PHATRDRAFT_8993) or (PHATRDRAFT_12243) or (PHATRDRAFT_7335).
Subsystem: 2-amino-3-hydroxycyclopent-2-enone biosynthesis

- S-methyl-5'-thioadenosine + phosphate => adenine + S-methyl-5-thio-α-D-ribose 1-phosphate in the cytosol. 5'-Methylthioadenosine:orthophosphate, encoded by PHATRDRAFT_32976.
Subsystem: S-methyl-5'-thioadenosine degradation II

- S-methyl-5'-thioadenosine + H2O => 5-(methylsulfanyl)-D-ribose + adenine in the cytosol. Methylthioadenosine methylthioribohydrolase, encoded by PHATRDRAFT_14626.
- ATP + 5-(methylsulfanyl)-D-ribose => H+ + ADP + S-methyl-5-thio-α-D-ribose 1-phosphate in the cytosol. ATP:S5-methyl-5-thio-D-ribose 1-phosphotransferase, encoded by PHATRDRAFT_23811.
Subsystem: S-methyl-5'-thioadenosine degradation I

- L-serine <=> D-serine in the cytosol. L-2-Amino-3-hydroxypropionic acid racemase, encoded by (PHATRDRAFT_19518) or (PHATRDRAFT_13987).
Subsystem: vancomycin resistance II

- L-serine <=> D-serine in the cytosol. L-2-Amino-3-hydroxypropionic acid racemase, encoded by (PHATRDRAFT_19518) or (PHATRDRAFT_13987).
Subsystem: PWY-8140

- S-methyl-5-thio-α-D-ribose 1-phosphate <=> S-methyl-5-thio-D-ribulose 1-phosphate in the cytosol. 5-Methylthio-5-deoxy-D-ribose-1-phosphate ketol-isomerase, encoded by PHATRDRAFT_23811.
- O-acetyl-L-homoserine + methanethiol => L-methionine + acetate + H+ in the cytosol. O-Acetyl-L-homoserine acetate-lyase (adding methanethiol), encoded by PHATRDRAFT_50964.
Subsystem: S-methyl-5-thio-alpha-D-ribose 1-phosphate degradation III

- S-methyl-5-thio-α-D-ribose 1-phosphate <=> S-methyl-5-thio-D-ribulose 1-phosphate in the cytosol. 5-Methylthio-5-deoxy-D-ribose-1-phosphate ketol-isomerase, encoded by PHATRDRAFT_23811.
- O-acetyl-L-homoserine + methanethiol => L-methionine + acetate + H+ in the cytosol. O-Acetyl-L-homoserine acetate-lyase (adding methanethiol), encoded by PHATRDRAFT_50964.
Subsystem: S-methyl-5-thio-alpha-D-ribose 1-phosphate degradation II

- squalene => hop-22(29)-ene in the cytosol. squalene mutase (cyclizing), encoded by PHATR_645.
- H2O + squalene => hopan-22-ol in the cytosol. squalene mutase (cyclizing), encoded by PHATR_645.
Subsystem: hopanoid biosynthesis (bacteria)

- squalene => hop-22(29)-ene in the cytosol. squalene mutase (cyclizing), encoded by PHATR_645.
- H2O + squalene => hopan-22-ol in the cytosol. squalene mutase (cyclizing), encoded by PHATR_645.
Subsystem: diploterol and cycloartenol biosynthesis

- D-glucopyranose 6-phosphate + NADP+ => 6-phospho D-glucono-1,5-lactone + NADPH + H+ in the cytosol. glucose-6-phosphate dehydrogenase, encoded by (PHATRDRAFT_43697) or (PHATRDRAFT_12157) or (PHATRDRAFT_30040) or (PHATRDRAFT_31882).
- 6-phospho D-glucono-1,5-lactone + H2O => H+ + D-gluconate 6-phosphate in the cytosol. 6-phosphogluconolactonase, encoded by (PHATRDRAFT_31882) or (PHATRDRAFT_30040) or (PHATRDRAFT_38631) or (PHATR_44009) or (PHATRDRAFT_47001).
Subsystem: superpathway of glycolysis and the Entner-Doudoroff pathway

- H+ + pimeloyl-CoA + L-alanine => CO2 + CoA + (8S)-8-amino-7-oxononanoate in the cytosol. 6-Carboxyhexanoyl-CoA:L-alanine C-carboxyhexanoyltransferase, encoded by (PHATRDRAFT_36165) or (PHATRDRAFT_10089) or (PHATRDRAFT_41238).
Subsystem: 8-amino-7-oxononanoate biosynthesis III

- acetaldehyde + H2O + NAD+ => acetate + NADH + 2 H+ in the cytosol. aldehyde dehydrogenase, encoded by (PHATRDRAFT_16540) or (PHATR_10196) or (PHATRDRAFT_45886 and PHATRDRAFT_bd976) or (PHATRDRAFT_20445) or (PHATR_43900) or (PHATR_28191) or (PHATRDRAFT_43604) or (PHATRDRAFT_23467) or (PHATRDRAFT_31906).
- CoA + acetate + ATP <=> acetyl-CoA + diphosphate + AMP in the cytosol. acetyl-coenzyme A synthetase, encoded by (PHATRDRAFT_17720) or (PHATRDRAFT_bd645 and PHATRDRAFT_22974) or (PHATRDRAFT_20143) or (PHATRDRAFT_22974) or (PHATR_645).
Subsystem: ethanol degradation III

- CoA + acetate + ATP <=> acetyl-CoA + diphosphate + AMP in the cytosol. acetyl-coenzyme A synthetase, encoded by (PHATRDRAFT_17720) or (PHATRDRAFT_bd645 and PHATRDRAFT_22974) or (PHATRDRAFT_20143) or (PHATRDRAFT_22974) or (PHATR_645).
Subsystem: PWY-8328

- CoA + acetate + ATP <=> acetyl-CoA + diphosphate + AMP in the cytosol. acetyl-coenzyme A synthetase, encoded by (PHATRDRAFT_17720) or (PHATRDRAFT_bd645 and PHATRDRAFT_22974) or (PHATRDRAFT_20143) or (PHATRDRAFT_22974) or (PHATR_645).
Subsystem: cis-genanyl-CoA degradation

- CoA + acetate + ATP <=> acetyl-CoA + diphosphate + AMP in the cytosol. acetyl-coenzyme A synthetase, encoded by (PHATRDRAFT_17720) or (PHATRDRAFT_bd645 and PHATRDRAFT_22974) or (PHATRDRAFT_20143) or (PHATRDRAFT_22974) or (PHATR_645).
Subsystem: acetate conversion to acetyl-CoA

- ATP + acetate <=> ADP + acetyl phosphate in the cytosol. ATP:acetate phosphotransferase, encoded by PHATRDRAFT_36256.
- phosphate + acetyl-CoA <=> acetyl phosphate + CoA in the cytosol. Acetyl-CoA:orthophosphate acetyltransferase, encoded by PHATRDRAFT_50625 and PHATRDRAFT_48580.
Subsystem: acetate and ATP formation from acetyl-CoA I

- ATP + acetate <=> ADP + acetyl phosphate in the cytosol. ATP:acetate phosphotransferase, encoded by PHATRDRAFT_36256.
- phosphate + acetyl-CoA <=> acetyl phosphate + CoA in the cytosol. Acetyl-CoA:orthophosphate acetyltransferase, encoded by PHATRDRAFT_50625 and PHATRDRAFT_48580.
Subsystem: pyruvate fermentation to acetate IV

- ATP + acetate <=> ADP + acetyl phosphate in the cytosol. ATP:acetate phosphotransferase, encoded by PHATRDRAFT_36256.
Subsystem: glycine degradation (Stickland reaction)

- ATP + acetate <=> ADP + acetyl phosphate in the cytosol. ATP:acetate phosphotransferase, encoded by PHATRDRAFT_36256.
- phosphate + acetyl-CoA <=> acetyl phosphate + CoA in the cytosol. Acetyl-CoA:orthophosphate acetyltransferase, encoded by PHATRDRAFT_50625 and PHATRDRAFT_48580.
Subsystem: methanogenesis from acetate

- H+ + 2 pyruvate => (S)-2-acetolactate + CO2 in the cytosol. (S)-2-acetolactate pyruvate-lyase (carboxylating), encoded by (PHATRDRAFT_54355 and PHATRDRAFT_56476) or (PHATRDRAFT_56476) or (PHATRDRAFT_31740).
Subsystem: pyruvate fermentation to (S)-acetoin

- H+ + 2 pyruvate => (S)-2-acetolactate + CO2 in the cytosol. (S)-2-acetolactate pyruvate-lyase (carboxylating), encoded by (PHATRDRAFT_54355 and PHATRDRAFT_56476) or (PHATRDRAFT_56476) or (PHATRDRAFT_31740).
Subsystem: pyruvate fermentation to (R)-acetoin I

- H+ + 2 pyruvate => (S)-2-acetolactate + CO2 in the cytosol. (S)-2-acetolactate pyruvate-lyase (carboxylating), encoded by (PHATRDRAFT_54355 and PHATRDRAFT_56476) or (PHATRDRAFT_56476) or (PHATRDRAFT_31740).
Subsystem: pyruvate fermentation to (R)-acetoin II

- 2 acetyl-CoA <=> acetoacetyl-CoA + CoA in the cytosol. beta-ketoacyl-CoA thiolase, encoded by (PHATR_28068) or (PHATRDRAFT_35240) or (PHATRDRAFT_45947) or (PHATRDRAFT_41969) or (PHATRDRAFT_47942) or (PHATRDRAFT_23913) or (PHATRDRAFT_30067).
- (S)-3-hydroxybutanoyl-CoA + NAD+ <=> acetoacetyl-CoA + NADH + H+ in the cytosol. (S)-3-Hydroxybutanoyl-CoA:NAD+ oxidoreductase, encoded by (PHATR_28068) or (PHATRDRAFT_39681) or (PHATRDRAFT_41886) or (PHATRDRAFT_35240) or (PHATRDRAFT_43519) or (PHATRDRAFT_55069) or (PHATRDRAFT_17487) or (PHATRDRAFT_11318) or (PHATRDRAFT_47942).
Subsystem: pyruvate fermentation to butanoate

- 2 acetyl-CoA <=> acetoacetyl-CoA + CoA in the cytosol. beta-ketoacyl-CoA thiolase, encoded by (PHATR_28068) or (PHATRDRAFT_35240) or (PHATRDRAFT_45947) or (PHATRDRAFT_41969) or (PHATRDRAFT_47942) or (PHATRDRAFT_23913) or (PHATRDRAFT_30067).
- (S)-3-hydroxybutanoyl-CoA + NAD+ <=> acetoacetyl-CoA + NADH + H+ in the cytosol. (S)-3-Hydroxybutanoyl-CoA:NAD+ oxidoreductase, encoded by (PHATR_28068) or (PHATRDRAFT_39681) or (PHATRDRAFT_41886) or (PHATRDRAFT_35240) or (PHATRDRAFT_43519) or (PHATRDRAFT_55069) or (PHATRDRAFT_17487) or (PHATRDRAFT_11318) or (PHATRDRAFT_47942).
Subsystem: 2-methylpropene degradation

- 2 acetyl-CoA <=> acetoacetyl-CoA + CoA in the cytosol. beta-ketoacyl-CoA thiolase, encoded by (PHATR_28068) or (PHATRDRAFT_35240) or (PHATRDRAFT_45947) or (PHATRDRAFT_41969) or (PHATRDRAFT_47942) or (PHATRDRAFT_23913) or (PHATRDRAFT_30067).
- (S)-3-hydroxybutanoyl-CoA + NAD+ <=> acetoacetyl-CoA + NADH + H+ in the cytosol. (S)-3-Hydroxybutanoyl-CoA:NAD+ oxidoreductase, encoded by (PHATR_28068) or (PHATRDRAFT_39681) or (PHATRDRAFT_41886) or (PHATRDRAFT_35240) or (PHATRDRAFT_43519) or (PHATRDRAFT_55069) or (PHATRDRAFT_17487) or (PHATRDRAFT_11318) or (PHATRDRAFT_47942).
Subsystem: (R)- and (S)-3-hydroxybutanoate biosynthesis (engineered)

- 2 acetyl-CoA <=> acetoacetyl-CoA + CoA in the cytosol. beta-ketoacyl-CoA thiolase, encoded by (PHATR_28068) or (PHATRDRAFT_35240) or (PHATRDRAFT_45947) or (PHATRDRAFT_41969) or (PHATRDRAFT_47942) or (PHATRDRAFT_23913) or (PHATRDRAFT_30067).
- (S)-3-hydroxybutanoyl-CoA + NAD+ <=> acetoacetyl-CoA + NADH + H+ in the cytosol. (S)-3-Hydroxybutanoyl-CoA:NAD+ oxidoreductase, encoded by (PHATR_28068) or (PHATRDRAFT_39681) or (PHATRDRAFT_41886) or (PHATRDRAFT_35240) or (PHATRDRAFT_43519) or (PHATRDRAFT_55069) or (PHATRDRAFT_17487) or (PHATRDRAFT_11318) or (PHATRDRAFT_47942).
Subsystem: pyruvate fermentation to butanol I

- 2 acetyl-CoA <=> acetoacetyl-CoA + CoA in the cytosol. beta-ketoacyl-CoA thiolase, encoded by (PHATR_28068) or (PHATRDRAFT_35240) or (PHATRDRAFT_45947) or (PHATRDRAFT_41969) or (PHATRDRAFT_47942) or (PHATRDRAFT_23913) or (PHATRDRAFT_30067).
Subsystem: isopropanol biosynthesis (engineered)

- 2 acetyl-CoA <=> acetoacetyl-CoA + CoA in the cytosol. beta-ketoacyl-CoA thiolase, encoded by (PHATR_28068) or (PHATRDRAFT_35240) or (PHATRDRAFT_45947) or (PHATRDRAFT_41969) or (PHATRDRAFT_47942) or (PHATRDRAFT_23913) or (PHATRDRAFT_30067).
- (S)-3-hydroxybutanoyl-CoA + NAD+ <=> acetoacetyl-CoA + NADH + H+ in the cytosol. (S)-3-Hydroxybutanoyl-CoA:NAD+ oxidoreductase, encoded by (PHATR_28068) or (PHATRDRAFT_39681) or (PHATRDRAFT_41886) or (PHATRDRAFT_35240) or (PHATRDRAFT_43519) or (PHATRDRAFT_55069) or (PHATRDRAFT_17487) or (PHATRDRAFT_11318) or (PHATRDRAFT_47942).
Subsystem: crotonate fermentation (to acetate and cyclohexane carboxylate)

- 2 acetyl-CoA <=> acetoacetyl-CoA + CoA in the cytosol. beta-ketoacyl-CoA thiolase, encoded by (PHATR_28068) or (PHATRDRAFT_35240) or (PHATRDRAFT_45947) or (PHATRDRAFT_41969) or (PHATRDRAFT_47942) or (PHATRDRAFT_23913) or (PHATRDRAFT_30067).
- (S)-3-hydroxybutanoyl-CoA + NAD+ <=> acetoacetyl-CoA + NADH + H+ in the cytosol. (S)-3-Hydroxybutanoyl-CoA:NAD+ oxidoreductase, encoded by (PHATR_28068) or (PHATRDRAFT_39681) or (PHATRDRAFT_41886) or (PHATRDRAFT_35240) or (PHATRDRAFT_43519) or (PHATRDRAFT_55069) or (PHATRDRAFT_17487) or (PHATRDRAFT_11318) or (PHATRDRAFT_47942).
Subsystem: methyl tert-butyl ether degradation

- 2 acetyl-CoA <=> acetoacetyl-CoA + CoA in the cytosol. beta-ketoacyl-CoA thiolase, encoded by (PHATR_28068) or (PHATRDRAFT_35240) or (PHATRDRAFT_45947) or (PHATRDRAFT_41969) or (PHATRDRAFT_47942) or (PHATRDRAFT_23913) or (PHATRDRAFT_30067).
Subsystem: polyhydroxybutanoate biosynthesis

- 2 acetyl-CoA <=> acetoacetyl-CoA + CoA in the cytosol. beta-ketoacyl-CoA thiolase, encoded by (PHATR_28068) or (PHATRDRAFT_35240) or (PHATRDRAFT_45947) or (PHATRDRAFT_41969) or (PHATRDRAFT_47942) or (PHATRDRAFT_23913) or (PHATRDRAFT_30067).
- (S)-3-hydroxybutanoyl-CoA + NAD+ <=> acetoacetyl-CoA + NADH + H+ in the cytosol. (S)-3-Hydroxybutanoyl-CoA:NAD+ oxidoreductase, encoded by (PHATR_28068) or (PHATRDRAFT_39681) or (PHATRDRAFT_41886) or (PHATRDRAFT_35240) or (PHATRDRAFT_43519) or (PHATRDRAFT_55069) or (PHATRDRAFT_17487) or (PHATRDRAFT_11318) or (PHATRDRAFT_47942).
Subsystem: pyruvate fermentation to butanol II (engineered)

- 2 acetyl-CoA <=> acetoacetyl-CoA + CoA in the cytosol. beta-ketoacyl-CoA thiolase, encoded by (PHATR_28068) or (PHATRDRAFT_35240) or (PHATRDRAFT_45947) or (PHATRDRAFT_41969) or (PHATRDRAFT_47942) or (PHATRDRAFT_23913) or (PHATRDRAFT_30067).
Subsystem: pyruvate fermentation to acetone

- 2 acetyl-CoA <=> acetoacetyl-CoA + CoA in the cytosol. beta-ketoacyl-CoA thiolase, encoded by (PHATR_28068) or (PHATRDRAFT_35240) or (PHATRDRAFT_45947) or (PHATRDRAFT_41969) or (PHATRDRAFT_47942) or (PHATRDRAFT_23913) or (PHATRDRAFT_30067).
Subsystem: acetoacetate degradation (to acetyl CoA)

- 2 acetyl-CoA <=> acetoacetyl-CoA + CoA in the cytosol. beta-ketoacyl-CoA thiolase, encoded by (PHATR_28068) or (PHATRDRAFT_35240) or (PHATRDRAFT_45947) or (PHATRDRAFT_41969) or (PHATRDRAFT_47942) or (PHATRDRAFT_23913) or (PHATRDRAFT_30067).
- D-glycerate + ATP => H+ + 2-phospho-D-glycerate + ADP in the cytosol. glycerate kinase, encoded by PHATRDRAFT_56499.
Subsystem: 2-deoxy-D-ribose degradation II

- 2 acetyl-CoA <=> acetoacetyl-CoA + CoA in the cytosol. beta-ketoacyl-CoA thiolase, encoded by (PHATR_28068) or (PHATRDRAFT_35240) or (PHATRDRAFT_45947) or (PHATRDRAFT_41969) or (PHATRDRAFT_47942) or (PHATRDRAFT_23913) or (PHATRDRAFT_30067).
- (S)-3-hydroxybutanoyl-CoA + NAD+ <=> acetoacetyl-CoA + NADH + H+ in the cytosol. (S)-3-Hydroxybutanoyl-CoA:NAD+ oxidoreductase, encoded by (PHATR_28068) or (PHATRDRAFT_39681) or (PHATRDRAFT_41886) or (PHATRDRAFT_35240) or (PHATRDRAFT_43519) or (PHATRDRAFT_55069) or (PHATRDRAFT_17487) or (PHATRDRAFT_11318) or (PHATRDRAFT_47942).
Subsystem: glutaryl-CoA degradation

- 2 acetyl-CoA <=> acetoacetyl-CoA + CoA in the cytosol. beta-ketoacyl-CoA thiolase, encoded by (PHATR_28068) or (PHATRDRAFT_35240) or (PHATRDRAFT_45947) or (PHATRDRAFT_41969) or (PHATRDRAFT_47942) or (PHATRDRAFT_23913) or (PHATRDRAFT_30067).
- (S)-3-hydroxybutanoyl-CoA + NAD+ <=> acetoacetyl-CoA + NADH + H+ in the cytosol. (S)-3-Hydroxybutanoyl-CoA:NAD+ oxidoreductase, encoded by (PHATR_28068) or (PHATRDRAFT_39681) or (PHATRDRAFT_41886) or (PHATRDRAFT_35240) or (PHATRDRAFT_43519) or (PHATRDRAFT_55069) or (PHATRDRAFT_17487) or (PHATRDRAFT_11318) or (PHATRDRAFT_47942).
Subsystem: pyruvate fermentation to hexanol (engineered)

- ATP + acetyl-CoA + hydrogencarbonate => ADP + phosphate + malonyl-CoA + H+ in the cytosol. acetyl-coa carboxylase, encoded by (PHATRDRAFT_8763 and PHATRDRAFT_12267) or (PHATRDRAFT_54926) or (PHATR_843) or (PHATRDRAFT_55209).
Subsystem: jadomycin biosynthesis

- ATP + acetyl-CoA + hydrogencarbonate => ADP + phosphate + malonyl-CoA + H+ in the cytosol. acetyl-coa carboxylase, encoded by (PHATRDRAFT_8763 and PHATRDRAFT_12267) or (PHATRDRAFT_54926) or (PHATR_843) or (PHATRDRAFT_55209).
Subsystem: fatty acid biosynthesis initiation (type I)

- L-homoserine + acetyl-CoA <=> O-acetyl-L-homoserine + CoA in the cytosol. Acetyl-CoA:L-homoserine O-acetyltransferase, encoded by PHATRDRAFT_16499.
- O-acetyl-L-homoserine + hydrogen sulfide <=> H+ + L-homocysteine + acetate in the cytosol. O-Acetyl-L-homoserine acetate-lyase (adding methanethiol), encoded by PHATRDRAFT_50964.
Subsystem: L-homocysteine biosynthesis

- acetylpyruvate + H2O => pyruvate + acetate + H+ in the cytosol. Acetylpyruvate acetylhydrolase, encoded by PHATRDRAFT_23168.
Subsystem: orcinol degradation

- H2O + a phosphate monoester => an alcohol + phosphate in the cytosol. ACID-PHOSPHATASE-RXN, encoded by (PHATRDRAFT_29551) or (PHATRDRAFT_42561 and PHATRDRAFT_42763) or (PHATRDRAFT_32554 and PHATRDRAFT_31665) or (PHATRDRAFT_2761 and PHATRDRAFT_12331) or (PHATRDRAFT_48446) or (PHATRDRAFT_bd144) or (PHATRDRAFT_45200) or (PHATRDRAFT_39432) or (PHATR_44172) or (PHATRDRAFT_32554).
Subsystem: phosphate acquisition

- L-serine + acetyl-CoA => O-acetyl-L-serine + CoA in the cytosol. serine O-acetyltransferase, encoded by (PHATRDRAFT_16499) or (PHATRDRAFT_28841) or (PHATR_46665).
- O-acetyl-L-serine + hydrogen sulfide => L-cysteine + acetate + H+ in the cytosol. eukaryotic cysteine synthase, encoded by (PHATRDRAFT_bd542) or (PHATRDRAFT_54915) or (PHATRDRAFT_30960) or (PHATRDRAFT_3311 and PHATRDRAFT_bd542) or (PHATRDRAFT_3311) or (PHATRDRAFT_50964) or (PHATRDRAFT_42003) or (PHATRDRAFT_45072 and PHATRDRAFT_45071).
Subsystem: L-cysteine biosynthesis I

- a long-chain fatty acid + a soluble [acyl-carrier protein] + ATP => a long-chain fatty acyl-[acyl-carrier protein] + AMP + diphosphate in the cytosol. acyl-ACP synthetase, encoded by PHATRDRAFT_12420.
- 2 NADPH + H+ + a long-chain fatty aldehyde + dioxygen => a long-chain alkane + formate + H2O + 2 NADP+ in the cytosol. RXN-13262, encoded by PHATRDRAFT_47593.
Subsystem: alkane biosynthesis I

- a long-chain fatty acid + a soluble [acyl-carrier protein] + ATP => a long-chain fatty acyl-[acyl-carrier protein] + AMP + diphosphate in the cytosol. acyl-ACP synthetase, encoded by PHATRDRAFT_12420.
- an [MbtD non-ribosomal peptide synthase] + malonyl-CoA => CoA + a malonyl-[MbtD non-ribosomal peptide synthase] in the cytosol. malonyl-CoA:ACP transacylase, encoded by PHATRDRAFT_37652.
Subsystem: mycobactin biosynthesis

- adenosine + H2O + H+ => inosine + ammonium in the cytosol. Adenosine aminohydrolase, encoded by (PHATRDRAFT_43326) or (PHATR_25581 and PHATRDRAFT_7195) or (PHATRDRAFT_22117) or (PHATRDRAFT_31980) or (PHATRDRAFT_7195) or (PHATR_33427) or (PHATRDRAFT_9348) or (PHATRDRAFT_3559).
- adenosine + phosphate <=> adenine + α-D-ribose-1-phosphate in the cytosol. Adenosine:orthophosphate ribosyltransferase, encoded by PHATRDRAFT_15948.
Subsystem: adenine and adenosine salvage V

- adenosine + ATP => H+ + AMP + ADP in the cytosol. ATP:adenosine 5'-phosphotransferase, encoded by PHATRDRAFT_51242.
Subsystem: adenine and adenosine salvage VI

- S-adenosyl-L-homocysteine + H2O => L-homocysteine + adenosine in the cytosol. adenosylhomocysteinase, encoded by PHATRDRAFT_18319.
- ATP + L-methionine + H2O => S-adenosyl-L-methionine + phosphate + diphosphate in the cytosol. ATP:L-methione S-adenosyltransferase, encoded by PHATRDRAFT_bd913.
Subsystem: L-methionine degradation I (to L-homocysteine)

- S-adenosyl-L-homocysteine + H2O => S-ribosyl-L-homocysteine + adenine in the cytosol. S-Adenosyl-L-homocysteine homocysteinylribohydrolase, encoded by PHATRDRAFT_14626.
Subsystem: autoinducer AI-2 biosynthesis I

- S-adenosyl-L-homocysteine + H2O => S-ribosyl-L-homocysteine + adenine in the cytosol. S-Adenosyl-L-homocysteine homocysteinylribohydrolase, encoded by PHATRDRAFT_14626.
Subsystem: autoinducer AI-2 biosynthesis II (Vibrio)

- adenosine + phosphate <=> adenine + α-D-ribose-1-phosphate in the cytosol. Adenosine:orthophosphate ribosyltransferase, encoded by PHATRDRAFT_15948.
- adenine + 5-phospho-α-D-ribose 1-diphosphate => AMP + diphosphate in the cytosol. AMP:pyrophosphate phosphoribosyltransferase, encoded by (PHATRDRAFT_46613) or (PHATRDRAFT_6834).
Subsystem: adenine and adenosine salvage I

- adenine + 5-phospho-α-D-ribose 1-diphosphate => AMP + diphosphate in the cytosol. AMP:pyrophosphate phosphoribosyltransferase, encoded by (PHATRDRAFT_46613) or (PHATRDRAFT_6834).
- hypoxanthine + 5-phospho-α-D-ribose 1-diphosphate => IMP + diphosphate in the cytosol. IMP:pyrophosphate phosphoribosyltransferase, encoded by (PHATRDRAFT_35566) or (PHATRDRAFT_31494) or (PHATRDRAFT_46613).
Subsystem: adenine salvage

- adenine + 5-phospho-α-D-ribose 1-diphosphate => AMP + diphosphate in the cytosol. AMP:pyrophosphate phosphoribosyltransferase, encoded by (PHATRDRAFT_46613) or (PHATRDRAFT_6834).
Subsystem: adenine and adenosine salvage II

- ATP + H+ + sulfate <=> adenosine 5'-phosphosulfate + diphosphate in the cytosol. ATP:sulfate adenylyltransferase, encoded by (PHATRDRAFT_41282 and PHATRDRAFT_40048) or (PHATRDRAFT_42282) or (PHATRDRAFT_bd1162 and PHATRDRAFT_45714) or (PHATRDRAFT_19901) or (PHATRDRAFT_41282 and PHATRDRAFT_40048 and PHATRDRAFT_50212 and PHATRDRAFT_48316).
- adenosine 5'-phosphosulfate + ATP => H+ + 3'-phosphoadenylyl-sulfate + ADP in the cytosol. ATP:adenylylsulfate 3'-phosphotransferase, encoded by (PHATRDRAFT_19901) or (PHATRDRAFT_41282 and PHATRDRAFT_40048) or (PHATRDRAFT_41282 and PHATRDRAFT_40048 and PHATRDRAFT_50212 and PHATRDRAFT_48316) or (PHATRDRAFT_bd1162 and PHATRDRAFT_45714).
Subsystem: sulfate activation for sulfonation

- ADP + a reduced thioredoxin => dADP + an oxidized thioredoxin + H2O in the cytosol. ADP reductase, encoded by (PHATRDRAFT_17523) or (PHATRDRAFT_6697) or (PHATRDRAFT_45529) or (PHATRDRAFT_39306) or (PHATRDRAFT_45529 and PHATRDRAFT_42726) or (PHATRDRAFT_23053) or (PHATRDRAFT_42726) or (PHATRDRAFT_50078).
- ATP + dADP => ADP + dATP in the cytosol. nucleoside diphosphate kinase 1, encoded by (PHATRDRAFT_25127) or (PHATRDRAFT_41676 and PHATRDRAFT_42104) or (PHATRDRAFT_bd1367) or (PHATRDRAFT_45529 and PHATRDRAFT_42726) or (PHATRDRAFT_42104) or (PHATRDRAFT_41676) or (PHATRDRAFT_38261) or (PHATRDRAFT_45529) or (PHATRDRAFT_42726) or (PHATRDRAFT_13789) or (PHATRDRAFT_20093) or (PHATRDRAFT_6457) or (PHATRDRAFT_12436).
Subsystem: adenosine deoxyribonucleotides de novo biosynthesis

- H2O + agmatine => urea + putrescine in the cytosol. agmatinase, encoded by PHATRDRAFT_40880.
Subsystem: L-arginine degradation III (arginine decarboxylase/agmatinase pathway)

- H2O + agmatine => urea + putrescine in the cytosol. agmatinase, encoded by PHATRDRAFT_40880.
Subsystem: putrescine biosynthesis I

- H2O + agmatine => ammonium + N-carbamoylputrescine in the cytosol. Agmatine iminohydrolase, encoded by PHATRDRAFT_36398.
- 2 H+ + N-carbamoylputrescine + H2O => putrescine + CO2 + ammonium in the cytosol. N-Carbamoylputrescine amidohydrolase, encoded by PHATRDRAFT_38930.
Subsystem: putrescine biosynthesis II

- H2O + agmatine => ammonium + N-carbamoylputrescine in the cytosol. Agmatine iminohydrolase, encoded by PHATRDRAFT_36398.
- 2 H+ + N-carbamoylputrescine + H2O => putrescine + CO2 + ammonium in the cytosol. N-Carbamoylputrescine amidohydrolase, encoded by PHATRDRAFT_38930.
Subsystem: L-arginine degradation IV (arginine decarboxylase/agmatine deiminase pathway)

- glyoxylate + L-alanine <=> glycine + pyruvate in the cytosol. alanine glyoxylate aminotransferase, encoded by (PHATRDRAFT_bd475 and PHATRDRAFT_34010) or (PHATR_52110) or (PHATRDRAFT_49601).
Subsystem: glycine biosynthesis III

- 2-oxoglutarate + L-alanine <=> L-glutamate + pyruvate in the cytosol. L-Alanine:2-oxoglutarate aminotransferase, encoded by (PHATRDRAFT_bd475 and PHATRDRAFT_34010) or (PHATRDRAFT_34010) or (PHATRDRAFT_bd475).
Subsystem: L-alanine degradation III

- 2-oxoglutarate + L-alanine <=> L-glutamate + pyruvate in the cytosol. L-Alanine:2-oxoglutarate aminotransferase, encoded by (PHATRDRAFT_bd475 and PHATRDRAFT_34010) or (PHATRDRAFT_34010) or (PHATRDRAFT_bd475).
Subsystem: L-alanine biosynthesis II

- 2-oxoglutarate + L-alanine <=> L-glutamate + pyruvate in the cytosol. L-Alanine:2-oxoglutarate aminotransferase, encoded by (PHATRDRAFT_bd475 and PHATRDRAFT_34010) or (PHATRDRAFT_34010) or (PHATRDRAFT_bd475).
- (R)-lactate + NAD+ <=> pyruvate + NADH + H+ in the cytosol. 2-hydroxyacid dehydrogenase, encoded by (PHATRDRAFT_55040) or (PHATRDRAFT_bd1469) or (PHATR_46664) or (PHATRDRAFT_20192) or (PHATRDRAFT_1469) or (PHATRDRAFT_48946).
Subsystem: PWY-8188

- 2-oxoglutarate + L-alanine <=> L-glutamate + pyruvate in the cytosol. L-Alanine:2-oxoglutarate aminotransferase, encoded by (PHATRDRAFT_bd475 and PHATRDRAFT_34010) or (PHATRDRAFT_34010) or (PHATRDRAFT_bd475).
Subsystem: PWY-8189

- L-alanine <=> D-alanine in the cytosol. alanine racemase, encoded by PHATRDRAFT_47025.
Subsystem: PWY-8072

- L-alanine <=> D-alanine in the cytosol. alanine racemase, encoded by PHATRDRAFT_47025.
Subsystem: ansatrienin biosynthesis

- L-alanine <=> D-alanine in the cytosol. alanine racemase, encoded by PHATRDRAFT_47025.
Subsystem: L-alanine degradation I

- ethanol + NAD+ <=> acetaldehyde + NADH + H+ in the cytosol. iron-containing dehydrogenase, encoded by (PHATRDRAFT_52208 and PHATRDRAFT_30246) or (PHATRDRAFT_17427) or (PHATRDRAFT_19659) or (PHATRDRAFT_51114 and PHATRDRAFT_21608) or (PHATRDRAFT_19835) or (PHATRDRAFT_52208) or (PHATRDRAFT_48469) or (PHATRDRAFT_12757).
Subsystem: acetaldehyde biosynthesis I

- ethanol + NAD+ <=> acetaldehyde + NADH + H+ in the cytosol. iron-containing dehydrogenase, encoded by (PHATRDRAFT_52208 and PHATRDRAFT_30246) or (PHATRDRAFT_17427) or (PHATRDRAFT_19659) or (PHATRDRAFT_51114 and PHATRDRAFT_21608) or (PHATRDRAFT_19835) or (PHATRDRAFT_52208) or (PHATRDRAFT_48469) or (PHATRDRAFT_12757).
Subsystem: pyruvate fermentation to ethanol I

- ethanol + NAD+ <=> acetaldehyde + NADH + H+ in the cytosol. iron-containing dehydrogenase, encoded by (PHATRDRAFT_52208 and PHATRDRAFT_30246) or (PHATRDRAFT_17427) or (PHATRDRAFT_19659) or (PHATRDRAFT_51114 and PHATRDRAFT_21608) or (PHATRDRAFT_19835) or (PHATRDRAFT_52208) or (PHATRDRAFT_48469) or (PHATRDRAFT_12757).
Subsystem: pyruvate fermentation to ethanol III

- ethanol + NAD+ <=> acetaldehyde + NADH + H+ in the cytosol. iron-containing dehydrogenase, encoded by (PHATRDRAFT_52208 and PHATRDRAFT_30246) or (PHATRDRAFT_17427) or (PHATRDRAFT_19659) or (PHATRDRAFT_51114 and PHATRDRAFT_21608) or (PHATRDRAFT_19835) or (PHATRDRAFT_52208) or (PHATRDRAFT_48469) or (PHATRDRAFT_12757).
Subsystem: ethanol degradation I

- ethanol + NAD+ <=> acetaldehyde + NADH + H+ in the cytosol. iron-containing dehydrogenase, encoded by (PHATRDRAFT_52208 and PHATRDRAFT_30246) or (PHATRDRAFT_17427) or (PHATRDRAFT_19659) or (PHATRDRAFT_51114 and PHATRDRAFT_21608) or (PHATRDRAFT_19835) or (PHATRDRAFT_52208) or (PHATRDRAFT_48469) or (PHATRDRAFT_12757).
Subsystem: pyruvate fermentation to ethanol II

- α,α-trehalose + H2O => β-D-glucopyranose + α-D-glucopyranose in the cytosol. alpha,alpha-trehalase, encoded by (PHATRDRAFT_23547) or (PHATRDRAFT_46122).
- α-D-glucopyranose <=> β-D-glucopyranose in the cytosol. alpha-D-Glucose 1-epimerase, encoded by PHATR_21201.
Subsystem: trehalose degradation VI (periplasmic)

- (S)-(+)-allantoin + H2O => H+ + allantoate in the cytosol. (S)(+)-Allantoin amidohydrolase, encoded by PHATRDRAFT_35101.
- H2O + allantoate => (S)-ureidoglycolate + urea in the cytosol. Allantoate amidinohydrolase, encoded by PHATRDRAFT_3787.
Subsystem: allantoin degradation to ureidoglycolate I (urea producing)

- (S)-(+)-allantoin + H2O => H+ + allantoate in the cytosol. (S)(+)-Allantoin amidohydrolase, encoded by PHATRDRAFT_35101.
Subsystem: allantoin degradation to ureidoglycolate II (ammonia producing)

- aminoacetone + H2O + dioxygen => methylglyoxal + ammonium + hydrogen peroxide in the cytosol. Aminoacetone:oxygen oxidoreductase(deaminating)(flavin-containing), encoded by (PHATRDRAFT_47887) or (PHATRDRAFT_17914) or (PHATRDRAFT_54119) or (PHATRDRAFT_12808).
Subsystem: L-threonine degradation III (to methylglyoxal)

- chorismate + L-glutamine => H+ + anthranilate + L-glutamate + pyruvate in the cytosol. Chorismate pyruvate-lyase (amino-accepting), encoded by (PHATRDRAFT_34747 and PHATRDRAFT_11527) or (PHATRDRAFT_17238) or (PHATRDRAFT_bd1682 and PHATRDRAFT_bd595 and PHATRDRAFT_bd592) or (PHATRDRAFT_11527).
Subsystem: 4-hydroxy-2(1H)-quinolone biosynthesis

- chorismate + L-glutamine => H+ + anthranilate + L-glutamate + pyruvate in the cytosol. Chorismate pyruvate-lyase (amino-accepting), encoded by (PHATRDRAFT_34747 and PHATRDRAFT_11527) or (PHATRDRAFT_17238) or (PHATRDRAFT_bd1682 and PHATRDRAFT_bd595 and PHATRDRAFT_bd592) or (PHATRDRAFT_11527).
Subsystem: acridone alkaloid biosynthesis

- naringenin chalcone => (2S)-naringenin in the cytosol. Naringenin chalcone isomerase, encoded by (PHATRDRAFT_48084 and PHATRDRAFT_42953 and PHATRDRAFT_46131) or (PHATRDRAFT_37171) or (PHATRDRAFT_48449).
Subsystem: flavonoid biosynthesis (in equisetum)

- H2O + L-arginine <=> urea + L-ornithine in the cytosol. L-Arginine amidinohydrolase, encoded by (PHATRDRAFT_40880) or (PHATRDRAFT_48866) or (PHATRDRAFT_38509) or (PHATRDRAFT_4423) or (PHATRDRAFT_9278) or (PHATR_43919) or (PHATR_4821).
- L-ornithine => L-proline + ammonium in the cytosol. ornithine cyclodeaminase, encoded by (PHATRDRAFT_54222) or (PHATRDRAFT_34775) or (PHATRDRAFT_35643).
Subsystem: L-arginine degradation VII (arginase 3 pathway)

- H2O + L-arginine <=> urea + L-ornithine in the cytosol. L-Arginine amidinohydrolase, encoded by (PHATRDRAFT_40880) or (PHATRDRAFT_48866) or (PHATRDRAFT_38509) or (PHATRDRAFT_4423) or (PHATRDRAFT_9278) or (PHATR_43919) or (PHATR_4821).
- H+ + L-ornithine => CO2 + putrescine in the cytosol. ornithine decarboxylase 2, encoded by (PHATRDRAFT_12642 and PHATRDRAFT_2834) or (PHATRDRAFT_3362) or (PHATRDRAFT_bd1024) or (PHATRDRAFT_22554) or (PHATRDRAFT_12642).
Subsystem: putrescine biosynthesis III

- L-aspartate + L-citrulline + ATP => H+ + L-arginino-succinate + diphosphate + AMP in the cytosol. L-Citrulline:L-aspartate ligase (AMP-forming), encoded by PHATR_21116.
- L-arginino-succinate <=> L-arginine + fumarate in the cytosol. N-(L-Argininosuccinate) arginie-lyase, encoded by (PHATRDRAFT_34526) or (PHATRDRAFT_15884).
Subsystem: nitric oxide biosynthesis II (mammals)

- L-tryptophan + H+ => tryptamine + CO2 in the cytosol. L-Tryptophan decarboxy-lyase, encoded by PHATRDRAFT_17671.
Subsystem: L-tryptophan degradation VI (via tryptamine)

- L-tryptophan + H+ => tryptamine + CO2 in the cytosol. L-Tryptophan decarboxy-lyase, encoded by PHATRDRAFT_17671.
Subsystem: hydroxycinnamic acid serotonin amides biosynthesis

- L-tryptophan + H+ => tryptamine + CO2 in the cytosol. L-Tryptophan decarboxy-lyase, encoded by PHATRDRAFT_17671.
- 4-hydroxy-L-tryptophan + H+ => 4-hydroxytryptamine + CO2 in the cytosol. RXN-19124, encoded by PHATRDRAFT_17671.
Subsystem: psilocybin biosynthesis

- L-tryptophan + H+ => tryptamine + CO2 in the cytosol. L-Tryptophan decarboxy-lyase, encoded by PHATRDRAFT_17671.
Subsystem: secologanin and strictosidine biosynthesis

- L-tryptophan + H+ => tryptamine + CO2 in the cytosol. L-Tryptophan decarboxy-lyase, encoded by PHATRDRAFT_17671.
Subsystem: beta-carboline biosynthesis

- ATP + L-aspartate + ammonium => diphosphate + AMP + L-asparagine + H+ in the cytosol. aspartate--ammonia ligase, encoded by (PHATRDRAFT_44902) or (PHATRDRAFT_18911).
Subsystem: L-asparagine biosynthesis II

- ATP + L-aspartate + L-glutamine + H2O => AMP + diphosphate + L-asparagine + L-glutamate + H+ in the cytosol. L-aspartate:L-glutamine amido-ligase (AMP-forming), encoded by (PHATRDRAFT_49902) or (PHATRDRAFT_18337) or (PHATRDRAFT_15294) or (PHATRDRAFT_5288).
Subsystem: L-asparagine biosynthesis I

- L-asparagine + H2O => L-aspartate + ammonium in the cytosol. L-Asparagine amidohydrolase, encoded by PHATRDRAFT_4073 and PHATRDRAFT_20905.
- L-aspartate + 2-oxoglutarate <=> oxaloacetate + L-glutamate in the cytosol. aspartate transaminase, encoded by (PHATRDRAFT_bd870) or (PHATRDRAFT_23059) or (PHATRDRAFT_23871) or (PHATRDRAFT_3267 and PHATRDRAFT_43288) or (PHATRDRAFT_23871 and PHATRDRAFT_23059) or (PHATRDRAFT_22909) or (PHATR_10418) or (PHATRDRAFT_43315).
Subsystem: L-asparagine degradation III (mammalian)

- L-aspartate + 2-oxoglutarate <=> oxaloacetate + L-glutamate in the cytosol. aspartate transaminase, encoded by (PHATRDRAFT_bd870) or (PHATRDRAFT_23059) or (PHATRDRAFT_23871) or (PHATRDRAFT_3267 and PHATRDRAFT_43288) or (PHATRDRAFT_23871 and PHATRDRAFT_23059) or (PHATRDRAFT_22909) or (PHATR_10418) or (PHATRDRAFT_43315).
- L-aspartate <=> ammonium + fumarate in the cytosol. L-Aspartate ammonia-lyase, encoded by PHATRDRAFT_36139.
Subsystem: L-glutamate degradation II

- L-aspartate + 2-oxoglutarate <=> oxaloacetate + L-glutamate in the cytosol. aspartate transaminase, encoded by (PHATRDRAFT_bd870) or (PHATRDRAFT_23059) or (PHATRDRAFT_23871) or (PHATRDRAFT_3267 and PHATRDRAFT_43288) or (PHATRDRAFT_23871 and PHATRDRAFT_23059) or (PHATRDRAFT_22909) or (PHATR_10418) or (PHATRDRAFT_43315).
- (S)-malate + NAD+ <=> oxaloacetate + NADH + H+ in the cytosol. (S)-malate:NAD+ oxidoreductase, encoded by (PHATRDRAFT_51297) or (PHATRDRAFT_48376) or (PHATR_18585) or (PHATRDRAFT_54834).
Subsystem: L-aspartate degradation II

- L-aspartate + 2-oxoglutarate <=> oxaloacetate + L-glutamate in the cytosol. aspartate transaminase, encoded by (PHATRDRAFT_bd870) or (PHATRDRAFT_23059) or (PHATRDRAFT_23871) or (PHATRDRAFT_3267 and PHATRDRAFT_43288) or (PHATRDRAFT_23871 and PHATRDRAFT_23059) or (PHATRDRAFT_22909) or (PHATR_10418) or (PHATRDRAFT_43315).
Subsystem: L-aspartate biosynthesis